One subsystem of Nostoc-punctiforme (paromita98/RECONSTRUCTION-OF-GENOME-SCALE-METABOLIC-MODEL), a genome-scale metabolic model of Nostoc punctiforme: 3 reactions and 1 gene.

- 2 Geranylgeranyl diphosphate -> PPi + H+ + Prephytoene diphosphate in the cytosol. Geranylgeranyl-diphosphate:geranylgeranyl-diphosphate geranylgeranyltransferase (EC 2.5.1.32), encoded by NC_010628_1_3436813_3435884.
- Prephytoene diphosphate -> PPi + H+ + 15-cis-Phytoene in the cytosol. prephytoene diphosphate:geranylgeranyl-diphosphate geranylgeranyltransferase (EC 2.5.1.32), encoded by NC_010628_1_3436813_3435884.
- Prephytoene diphosphate -> PPi + H+ + Phytoene in the cytosol. prephytoene diphosphate:geranylgeranyl-diphosphate geranylgeranyltransferase (EC 2.5.1.32), encoded by NC_010628_1_3436813_3435884.

Subsystem: neurosporene biosynthesis